pyrimidine deoxyribonucleotides de novo biosynthesis I in an organism or community that the file does not name
Subsystem of 378_genome (pavan-kumar-s/community_modelling), a genome-scale metabolic model of an organism or community that the file does not name. It holds 50 reactions and 25 genes.

- H2O + ATP → H+ + ADP + Phosphate in the cytosol. ATP phosphohydrolase (protein-secreting) (EC 7.6.2.2, 3.6.3.44), encoded by (NODE_1_626098_627843 or NODE_4_107626_106124) and NODE_1_565489_563963 and NODE_1_334887_333607 and (NODE_1_627863_629176 or NODE_4_112250_110745) and (NODE_1_189017_190075 or NODE_4_106073_105225) and NODE_1_629191_629769 and NODE_1_624624_625211 and (NODE_1_658238_661069 or NODE_3_891968_889176) and NODE_1_2500518_2501261 and (NODE_1_2154787_2152961 or NODE_1_1754263_1753085 or NODE_1_1065378_1066868 or NODE_2_192741_191950 or NODE_2_969866_972028 or NODE_2_657953_660127 or NODE_2_316095_314647 or NODE_3_379641_377452).
- H2O + NAD → 2 H+ + AMP + Nicotinamide ribonucleotide in the cytosol. NAD+ phosphohydrolase (EC 3.6.1.9, 3.6.1.19), encoded by NODE_2_978505_978936 or NODE_3_64953_64375.
- ATP + 2'-Deoxy-5-hydroxymethylcytidine-5'-diphosphate ⇌ ADP + 2'-Deoxy-5-hydroxymethylcytidine-5'-triphosphate in the cytosol. ATP:2'-deoxy-5-hydroxymethylcytidine-5'-diphosphate phosphotransferase (EC 2.7.4.6), encoded by NODE_1_1459356_1459814.
- ATP + UDP ⇌ ADP + UTP in the cytosol. ATP:UDP phosphotransferase (EC 2.7.4.6), encoded by NODE_1_1459356_1459814.
- H2O + UTP → H+ + Phosphate + UDP in the cytosol. UTP phosphohydrolase (EC 3.6.1.15), no gene assigned.
- H2O + UTP → 2 H+ + PPi + UMP in the cytosol. Uridine triphosphate pyrophosphohydrolase (EC 3.6.1.9, 3.6.1.19), encoded by NODE_2_978505_978936 or NODE_3_64953_64375.
- H2O + FAD → 2 H+ + AMP + FMN in the cytosol. FAD nucleotidohydrolase (EC 3.6.1.9, 3.6.1.19), encoded by NODE_2_978505_978936 or NODE_3_64953_64375.
- 5-10-Methylenetetrahydrofolate + dUMP + FMNH2 ⇌ H+ + FMN + Tetrahydrofolate + dTMP in the cytosol. TMDSf (EC 2.1.1.45), encoded by NODE_3_285885_286676.
- H+ + ATP + dTMP ⇌ ADP + dTDP in the cytosol. ATP:dTMP phosphotransferase (EC 2.7.4.12, 2.7.4.13, 2.7.4.9), no gene assigned.
- ATP + dTDP ⇌ ADP + TTP in the cytosol. ATP:dTDP phosphotransferase (EC 2.7.4.6), encoded by NODE_1_1459356_1459814.
- H2O + TTP → H+ + Phosphate + dTDP in the cytosol. NUCLEOSIDE-TRIPHOSPHATASE-RXN (EC 3.6.1.15), no gene assigned.
- H2O + UDP-glucose → 2 H+ + UMP + Glucose-1-phosphate in the cytosol. UDP-glucose glucophosphohydrolase (EC 3.6.1.9, 3.6.1.19), encoded by NODE_2_978505_978936 or NODE_3_64953_64375.
- ATP + GDP ⇌ ADP + GTP in the cytosol. ATP:GDP phosphotransferase (EC 2.7.4.6), encoded by NODE_1_1459356_1459814.
- H2O + GTP → H+ + Phosphate + GDP in the cytosol. GTP phosphohydrolase (vesicle-releasing) (EC 3.6.1.15), no gene assigned.
- H2O + GTP → 2 H+ + PPi + GMP in the cytosol. GTP diphosphohydrolase (diphosphate-forming) (EC 3.6.1.9, 3.6.1.19), encoded by NODE_2_978505_978936 or NODE_3_64953_64375.
- H2O + 3-phosphoadenylylsulfate → 2 H+ + Adenosine 3-5-bisphosphate + Sulfate in the cytosol. 3'-phosphoadenylyl-sulfate sulfohydrolase (EC 3.6.1.9, 3.6.1.19), encoded by NODE_2_978505_978936 or NODE_3_64953_64375.
- H2O + TPP → 2 H+ + Phosphate + Thiamine phosphate in the cytosol. Thiamin diphosphate phosphohydrolase (EC 3.6.1.15), no gene assigned.
- H2O + XTP → 2 H+ + PPi + XMP in the cytosol. XTP pyrophosphohydrolase (EC 3.6.1.9, 3.6.1.19), encoded by NODE_2_978505_978936 or NODE_3_64953_64375.
- H2O + Deamido-NAD → 2 H+ + AMP + Nicotinate ribonucleotide in the cytosol. Deamino-NAD+ nucleotidohydrolase (EC 3.6.1.9, 3.6.1.19), encoded by NODE_2_978505_978936 or NODE_3_64953_64375.
- H2O + Dephospho-CoA → 2 H+ + AMP + Phosphopantetheine in the cytosol. Dephospho-CoA nucleotidohydrolase (EC 3.6.1.9, 3.6.1.19), encoded by NODE_2_978505_978936 or NODE_3_64953_64375.
- H2O + Dinucleotide → 2 Mononucleotide in the cytosol. Dinucleotide nucleotidohydrolase (EC 3.6.1.9, 3.6.1.19), encoded by NODE_2_978505_978936 or NODE_3_64953_64375.
- H2O + XTP → H+ + Phosphate + XDP in the cytosol. nucleoside-triphosphatase (XTP) (EC 3.6.1.15), no gene assigned.
- H2O + 6-Thioinosine-5'-triphosphate → H+ + PPi + 6-Thioinosine 5'-monophosphate in the cytosol. inosine triphosphate pyrophosphatase (EC 3.6.1.9, 3.6.1.19), encoded by NODE_2_978505_978936 or NODE_3_64953_64375.
- ATP + NDP ⇌ ADP + NTP in the cytosol. ATP:nucleoside-diphosphate phosphotransferase (EC 2.7.4.6), encoded by NODE_1_1459356_1459814.
- H2O + NTP → H+ + Phosphate + NDP in the cytosol. NTP phosphohydrolase (EC 3.6.1.15), no gene assigned.
- H2O + CTP → H+ + Phosphate + CDP in the cytosol. CTP phosphohydrolase (EC 3.6.1.15), no gene assigned.
- ATP + CDP ⇌ ADP + CTP in the cytosol. ATP:CDP phosphotransferase (EC 2.7.4.6), encoded by NODE_1_1459356_1459814.
- CDP + trdrd → H2O + dCDP + trdox in the cytosol. 2'-Deoxycytidine diphosphate:oxidized-thioredoxin 2'-oxidoreductase (EC 1.17.4.1), no gene assigned.
- ATP + dCDP ⇌ ADP + dCTP in the cytosol. ATP:dCDP phosphotransferase (EC 2.7.4.6), encoded by NODE_1_1459356_1459814.
- H2O + dCTP → H+ + Phosphate + dCDP in the cytosol. nucleoside triphosphate phosphohydrolase (EC 3.6.1.15), no gene assigned.
- H2O + trdox + 2'-Deoxyribonucleoside diphosphate ⇌ trdrd + Ribonucleoside diphosphate in the cytosol. 2'-Deoxyribonucleoside diphosphate:oxidized-thioredoxin 2'-oxidoreductase (EC 1.17.4.1), no gene assigned.
- ADP + trdrd → H2O + dADP + trdox in the cytosol. 2'-Deoxyadenosine 5'-diphosphate:oxidized-thioredoxin 2'-oxidoreductase (EC 1.17.4.1), no gene assigned.
- ATP + dADP ⇌ ADP + dATP in the cytosol. ATP:dADP phosphotransferase (EC 2.7.4.6), encoded by NODE_1_1459356_1459814.
- H2O + dATP → H+ + Phosphate + dADP in the cytosol. nucleoside triphosphate phosphohydrolase (EC 3.6.1.15), no gene assigned.
- GDP + trdrd → H2O + dGDP + trdox in the cytosol. 2'-Deoxyguanosine 5'-diphosphate:oxidized-thioredoxin 2'-oxidoreductase (EC 1.17.4.1), no gene assigned.
- ATP + dGDP ⇌ ADP + dGTP in the cytosol. ATP:dGDP phosphotransferase (EC 2.7.4.6), encoded by NODE_1_1459356_1459814.
- H2O + dGTP → 2 H+ + PPi + dGMP in the cytosol. 2'-Deoxyguanosine 5'-triphosphate diphosphohydrolase (EC 3.6.1.9, 3.6.1.19), encoded by NODE_2_978505_978936 or NODE_3_64953_64375.
- H2O + dGTP → H+ + Phosphate + dGDP in the cytosol. nucleoside triphosphate phosphohydrolase (EC 3.6.1.15), no gene assigned.
- UDP + trdrd → H2O + dUDP + trdox in the cytosol. 2'-Deoxyuridine 5'-diphosphate:oxidized-thioredoxin 2'-oxidoreductase (EC 1.17.4.1), no gene assigned.
- H+ + ATP + dUMP ⇌ ADP + dUDP in the cytosol. ATP:dUMP phosphotransferase (EC 2.7.4.12, 2.7.4.13, 2.7.4.9), no gene assigned.
- ATP + dUDP ⇌ ADP + dUTP in the cytosol. ATP:dUDP phosphotransferase (EC 2.7.4.6), encoded by NODE_1_1459356_1459814.
- H2O + dUTP → 2 H+ + PPi + dUMP in the cytosol. dUTP nucleotidohydrolase (EC 3.6.1.9, 3.6.1.19), encoded by NODE_2_978505_978936 or NODE_3_64953_64375.
- 5-10-Methylenetetrahydrofolate + dUMP → Dihydrofolate + dTMP in the cytosol. 5,10-Methylenetetrahydrofolate:dUMP C-methyltransferase (EC 2.1.1.45), encoded by NODE_3_285885_286676.
- H2O + dUTP → H+ + Phosphate + dUDP in the cytosol. dUTP nucleotidohydrolase (EC 3.6.1.15), no gene assigned.
- H2O + ITP → H+ + Phosphate + IDP in the cytosol. ITP phosphohydrolase (EC 3.6.1.15), no gene assigned.
- ATP + IDP ⇌ ADP + ITP in the cytosol. ATP:IDP phosphotransferase (EC 2.7.4.6), encoded by NODE_1_1459356_1459814.
- H2O + ITP → 2 H+ + PPi + IMP in the cytosol. Inosine 5'-triphosphate pyrophosphohydrolase (EC 3.6.1.9, 3.6.1.19), encoded by NODE_2_978505_978936 or NODE_3_64953_64375.
- ATP + dIDP ⇌ ADP + dITP in the cytosol. ATP:dIDP phosphotransferase (EC 2.7.4.6), encoded by NODE_1_1459356_1459814.
- H2O + dITP → 2 H+ + PPi + dIMP in the cytosol. 2'-Deoxyinosine-5'-triphosphate pyrophosphohydrolase (EC 3.6.1.9, 3.6.1.19), encoded by NODE_2_978505_978936 or NODE_3_64953_64375.
- H2O + dITP → H+ + Phosphate + dIDP in the cytosol. nucleoside-triphosphatase (dITP) (EC 3.6.1.15), no gene assigned.